A KEGG organism pathway
Organism: Anaeromyxobacter sp. K (Prokaryotes > Bacteria > Myxococcota > Anaeromyxobacter)
Projected from a reference pathway through KEGG orthologs, so not all of it need apply to this organism.
Only part of this genome's gene assignments is listed here.

Reactions:
* Glycine => L-Serine. 5,10-Methylenetetrahydrofolate + Glycine + H2O <=> Tetrahydrofolate + L-Serine (R00945, EC 2.1.2.1). Catalysed by glycine hydroxymethyltransferase: AnaeK_2836.
* 2-Phospho-D-glycerate <=> Phosphoenolpyruvate. 2-Phospho-D-glycerate <=> Phosphoenolpyruvate + H2O (R00658, EC 4.2.1.11). Catalysed by enolase 1/2/3: AnaeK_2217.
* Oxaloacetate => (S)-Malate. (S)-Malate + NAD+ <=> Oxaloacetate + NADH + H+ (R00342, EC 1.1.1.37). Catalysed by malate dehydrogenase: AnaeK_2234.
* Coenzyme M 7-mercaptoheptanoylthreonine-phosphate heterodisulfide => Coenzyme B + Coenzyme M. Coenzyme B + Coenzyme M + 2 Oxidized ferredoxin <=> Coenzyme M 7-mercaptoheptanoylthreonine-phosphate heterodisulfide + 2 Reduced ferredoxin + 2 H+ (R11931, EC 1.8.7.3). Catalysed by heterodisulfide reductase subunit A2: AnaeK_4294.
* Coenzyme M 7-mercaptoheptanoylthreonine-phosphate heterodisulfide => Coenzyme B + Coenzyme M. Coenzyme B + Coenzyme M + 2 Coenzyme F420 + 2 Reduced ferredoxin + 2 H+ <=> Coenzyme M 7-mercaptoheptanoylthreonine-phosphate heterodisulfide + 2 Reduced coenzyme F420 + 2 Oxidized ferredoxin (R11928, EC 1.8.98.4). Catalysed by heterodisulfide reductase subunit A2: AnaeK_4294.
* Coenzyme M 7-mercaptoheptanoylthreonine-phosphate heterodisulfide => Coenzyme B + Coenzyme M. Coenzyme B + Coenzyme M + 2 Reduced ferredoxin + 2 H+ <=> Coenzyme M 7-mercaptoheptanoylthreonine-phosphate heterodisulfide + 2 Oxidized ferredoxin + 2 Hydrogen (R11943, EC 1.8.98.5). Catalysed by heterodisulfide reductase subunit A2: AnaeK_4294; F420-non-reducing hydrogenase small subunit: AnaeK_4293.
* Coenzyme M 7-mercaptoheptanoylthreonine-phosphate heterodisulfide => Coenzyme B + Coenzyme M. Coenzyme B + Coenzyme M + 2 Reduced ferredoxin + 2 CO2 + 2 H+ <=> Coenzyme M 7-mercaptoheptanoylthreonine-phosphate heterodisulfide + 2 Oxidized ferredoxin + 2 Formate (R11944, EC 1.8.98.6). Catalysed by heterodisulfide reductase subunit A2: AnaeK_4294.
* Acetate <=> Acetyl phosphate. ATP + Acetate <=> ADP + Acetyl phosphate (R00315, EC 2.7.2.1). Catalysed by acetate kinase: AnaeK_2983, AnaeK_4009.
* Acetyl phosphate <=> Acetyl-CoA. Acetyl-CoA + Orthophosphate <=> CoA + Acetyl phosphate (R00230, EC 2.3.1.8). Catalysed by phosphate acetyltransferase: AnaeK_2982.
* Acetate <=> Acetyl-CoA. ATP + Acetate + CoA <=> AMP + Diphosphate + Acetyl-CoA (R00235, EC 6.2.1.1). Catalysed by acetyl-CoA synthetase: AnaeK_2705, AnaeK_3479.
* (2R)-3-Sulfolactate => 3-Sulfopyruvate. (2R)-3-Sulfolactate + NAD+ <=> 3-Sulfopyruvate + NADH + H+ (R07136, EC 1.1.1.37). Catalysed by malate dehydrogenase: AnaeK_2234.
* 3-Phospho-D-glycerate => 3-Phosphonooxypyruvate. 3-Phospho-D-glycerate + NAD+ <=> 3-Phosphonooxypyruvate + NADH + H+ (R01513, EC 1.1.1.95). Catalysed by D-3-phosphoglycerate dehydrogenase / 2-oxoglutarate reductase: AnaeK_2601, AnaeK_3048.
* L-Serine => 5,10-Methylenetetrahydromethanopterin. L-Serine + 5,6,7,8-Tetrahydromethanopterin <=> 5,10-Methylenetetrahydromethanopterin + Glycine + H2O (R09099, EC 2.1.2.1). Catalysed by glycine hydroxymethyltransferase: AnaeK_2836.
* 2-Phospho-D-glycerate <=> 3-Phospho-D-glycerate (R01518, EC 5.4.2.12). Catalysed by 2,3-bisphosphoglycerate-independent phosphoglycerate mutase: AnaeK_1381.
* Formate => CO2. Formate + NAD+ <=> H+ + CO2 + NADH (R00519, EC 1.17.1.9). Catalysed by formate dehydrogenase iron-sulfur subunit: AnaeK_1790, AnaeK_3811.

Name of this pathway: Methane metabolism - Anaeromyxobacter sp. K
KEGG pathway ank00680
Class: Metabolism > Energy metabolism
